One subsystem of SRR9220324.asm1 (Gibbons-Lab/2021_microbiome_course_data), a genome-scale metabolic model of an organism or community that the file does not name: 13 reactions and 12 genes.
The model file names no subsystems; reactions are grouped by the subsystem or pathway that their identifiers have in BiGG, VMH, KEGG or MetaCyc, so a group may be only a fragment of its pathway.

reaction | equation | compartment | EC | gene rule | PMID
Phosphoribosylpyrophosphate synthetase | ATP + Alpha-D-Ribose 5-phosphate <-> AMP + H+ + 5-Phospho-alpha-D-ribose 1-diphosphate | cytosol | 2.7.6.1 | k141_174_31 or k141_263_238 | -
ATP phosphoribosyltransferase | ATP + 5-Phospho-alpha-D-ribose 1-diphosphate -> Diphosphate + 1-(5-Phosphoribosyl)-ATP | cytosol | 2.4.2.17 | k141_263_219 | -
Phosphoribosyl-ATP pyrophosphatase | H2O + 1-(5-Phosphoribosyl)-ATP -> H+ + Diphosphate + 1-(5-Phosphoribosyl)-AMP | cytosol | 3.6.1.31 | k141_263_220 or k141_263_226 or k141_88_95 | -
Phosphoribosyl-AMP cyclohydrolase | H2O + 1-(5-Phosphoribosyl)-AMP -> 1-(5-Phosphoribosyl)-5-[(5-phosphoribosylamino)methylideneamino]imidazole-4-carboxamide | cytosol | 3.5.4.19 | k141_263_226 or k141_88_95 | -
1-(5-phosphoribosyl)-5-[(5-phosphoribosylamino)methylideneamino)imidazole-4-carboxamide isomerase | 1-(5-Phosphoribosyl)-5-[(5-phosphoribosylamino)methylideneamino]imidazole-4-carboxamide <-> 5-[(5-phospho-1-deoxyribulos-1-ylamino)methylideneamino]-1-(5-phosphoribosyl)imidazole-4-carboxamide | cytosol | 5.3.1.16 | k141_263_227 or k141_88_100 | -
Imidazole-glycerol-3-phosphate synthase | L-Glutamine + 5-[(5-phospho-1-deoxyribulos-1-ylamino)methylideneamino]-1-(5-phosphoribosyl)imidazole-4-carboxamide -> 5-Amino-1-(5-Phospho-D-ribosyl)imidazole-4-carboxamide + D-erythro-1-(Imidazol-4-yl)glycerol 3-phosphate + L-Glutamate + H+ | cytosol | 2.4.2.-, 4.1.3.- | k141_263_227 or (k141_263_227 and k141_88_99) | -
Imidazoleglycerol-phosphate dehydratase | D-erythro-1-(Imidazol-4-yl)glycerol 3-phosphate -> H2O + 3-(Imidazol-4-yl)-2-oxopropyl phosphate | cytosol | 4.2.1.19 | k141_88_97 | -
Histidinol-phosphate transaminase | L-Glutamate + 3-(Imidazol-4-yl)-2-oxopropyl phosphate -> 2-Oxoglutarate + L-Histidinol phosphate | cytosol | 2.6.1.9 | k141_245_24 or k141_88_96 | -
Histidinol-phosphatase | H2O + L-Histidinol phosphate -> L-Histidinol + Phosphate | cytosol | 3.1.3.15 | k141_88_97 | -
Histidinol dehydrogenase, cytosol | H2O + L-Histidinol + 2 NAD+ -> 3 H+ + L-Histidine + 2 NADH | cytosol | 1.1.1.23 | k141_88_95 | -
Histidinol dehydrogenase | H2O + L-Histidinol + 2 NAD+ -> 3 H+ + L-Histidine + 2 NADH | cytosol | 1.1.1.23 | k141_88_95 | -
Histidinol dehydrogenase step (Histidinal forming) | L-Histidinol + NAD+ <-> H+ + L-histidinal + NADH | cytosol | - | k141_88_95 | -
Histidinol dehydrogenase (histidine forming) | H2O + L-histidinal + NAD+ -> 2 H+ + L-Histidine + NADH | cytosol | - | k141_88_95 | -

Genes: k141_263_219, k141_88_95, k141_88_97, k141_245_24, k141_88_96, k141_263_227, k141_88_99, k141_263_226, k141_263_220, k141_88_100, k141_174_31, k141_263_238

Subsystem: Histidine metabolism